A KEGG organism pathway
Organism: Buchananella felis (Prokaryotes > Bacteria > Actinomycetota > Buchananella)
Projected from a reference pathway through KEGG orthologs, so not all of it need apply to this organism.
Only part of this genome's gene assignments is listed here.

## Reaction sequence 1 (genes listed for only part of it)
1) alpha-D-Glucose => alpha-D-Glucose 6-phosphate. Polyphosphate + alpha-D-Glucose <=> Polyphosphate + alpha-D-Glucose 6-phosphate (R02189, EC 2.7.1.63). Catalysed by polyphosphate glucokinase: ppgK (ABYF36_00450).
2) alpha-D-Glucose 6-phosphate => D-Glucose 1-phosphate. D-Glucose 1-phosphate <=> alpha-D-Glucose 6-phosphate (R00959, EC 5.4.2.2). Catalysed by phosphoglucomutase: pgm (ABYF36_04850).
3) D-Glucose 1-phosphate => UDP-glucose. Reaction R00289.

## Reaction sequence 2
1) UDP-glucose <=> UDP-alpha-D-galactose (R00291, EC 5.1.3.2). Catalysed by UDP-glucose 4-epimerase: galE (ABYF36_02255).
2) UDP-alpha-D-galactose <=> UDP-alpha-D-galactofuranose (R00505, EC 5.4.99.9). Catalysed by UDP-galactopyranose mutase: glf (ABYF36_02170).

## Reaction sequence 3 (genes listed for only part of it)
1) D-Fructose 6-phosphate <=> D-Mannose 6-phosphate. D-Mannose 6-phosphate <=> D-Fructose 6-phosphate (R00772, EC 5.3.1.8). Catalysed by mannose-6-phosphate isomerase: manA (ABYF36_03910).
2) D-Mannose 6-phosphate <=> D-Mannose 1-phosphate (R01818, EC 5.4.2.8). Catalysed by phosphomannomutase: ABYF36_06510.
3) D-Mannose 1-phosphate => GDP-mannose. Reaction R00885.

## Further reactions
* D-Glucosamine 6-phosphate => alpha-D-Glucosamine 1-phosphate. alpha-D-Glucosamine 1-phosphate <=> D-Glucosamine 6-phosphate (R02060, EC 5.4.2.10). Catalysed by phosphoglucosamine mutase: glmM (ABYF36_06025).
* UDP-N-acetyl-alpha-D-glucosamine => UDP-N-acetyl-3-(1-carboxyvinyl)-D-glucosamine. Phosphoenolpyruvate + UDP-N-acetyl-alpha-D-glucosamine <=> UDP-N-acetyl-3-(1-carboxyvinyl)-D-glucosamine + Orthophosphate (R00660, EC 2.5.1.7). Catalysed by UDP-N-acetylglucosamine 1-carboxyvinyltransferase: murA (ABYF36_07110).
* alpha-D-Galactose 1-phosphate => UDP-alpha-D-galactose. UDP-glucose + alpha-D-Galactose 1-phosphate <=> D-Glucose 1-phosphate + UDP-alpha-D-galactose (R00955, EC 2.7.7.12). Catalysed by UDPglucose--hexose-1-phosphate uridylyltransferase: galT (ABYF36_06455).
* UDP-N-acetyl-alpha-D-glucosamine <=> UDP-N-acetyl-D-mannosamine (R00420, EC 5.1.3.14). Catalysed by UDP-N-acetylglucosamine 2-epimerase (non-hydrolysing): wecB (ABYF36_02200), wecB (ABYF36_05335).
* D-Glucose 1-phosphate => ADP-glucose. ATP + D-Glucose 1-phosphate <=> Diphosphate + ADP-glucose (R00948, EC 2.7.7.27). Catalysed by glucose-1-phosphate adenylyltransferase: glgC (ABYF36_00180).
* UDP-L-arabinose <=> UDP-L-arabinofuranose (R09009, EC 5.4.99.9). Catalysed by UDP-galactopyranose mutase: glf.

This pathway is Biosynthesis of nucleotide sugars - Buchananella felis.
KEGG pathway bfy01250
Class: Pathway map

## Modules complete in this genome
* UDP-Glc biosynthesis, Glc => UDP-Glc (M00549)
* UDP-Gal biosynthesis, Gal => UDP-Gal (M00554)
* UDP-ManNAcA biosynthesis, UDP-GlcNAc => UDP-ManNAcA (M01014)
* UDP-Galf biosynthesis, UDP-Glc => UDP-Galf (M01004)
* GDP-Man biosynthesis, Fru-6P => GDP-Man (M01000)
